AGORA2 Staphylococcus aureus subsp aureus ED133: Starch and sucrose metabolism
Organism: Staphylococcus aureus subsp aureus ED133
5 reactions and 4 genes.

- H2O + Sucrose 6-phosphate → D-Fructose + D-Glucose 6-phosphate in the cytosol. beta-fructofuranosidase (EC 3.2.1.26), no gene assigned. MetaNetX MNXR82862.
- H2O + Maltose → 2 D-glucose in the cytosol. Alpha-Glucosidase (EC 3.2.1.20), encoded by SAOV_RS07880. KEGG R00028; MetaNetX MNXR101350.
- H2O + Maltose 6-phosphate → D-Glucose 6-phosphate + D-glucose in the cytosol. maltose-6-phosphate hydrolase (EC 3.2.1.122), no gene assigned. MetaNetX MNXR93691.
- Acetyl-CoA + Maltose ⇌ Acetyl-maltose + CoA in the cytosol. maltose O-acetyltransferase (EC 2.3.1.79), encoded by SAOV_RS13695 or SAOV_RS00545. MetaNetX MNXR3392.
- H2O + alpha,alpha-Trehalose 6-phosphate → D-Glucose 6-phosphate + D-glucose in the cytosol. trehalose-6-phosphate hydrolase (EC 3.2.1.93), encoded by SAOV_RS02525. MetaNetX MNXR93690.